Phospholipid Biosynthesis CL(16:1(9Z)/12:0(3-OH)/16:1(9Z)/12:0(3-OH)) (SMP0001770, PW001755)

Organism: Escherichia coli
Category: Metabolite Pathway / Metabolic

Description
Phospholipids are membrane components in E. coli. The major phospholipids of E. coli are phosphatidylethanolamine, phosphatidylglycerol, and cardiolipin. All phospholipids contain sn-glycerol-3-phosphate esterified with fatty acids at the sn-1 and sn-2 positions. The reaction starts from a glycerone phosphate (dihydroxyacetone phosphate) produced in glycolysis. The glycerone phosphate is transformed into an sn-glycerol 3-phosphate (glycerol 3 phosphate) by NADPH-driven glycerol-3-phosphate dehydrogenase. sn-Glycerol 3-phosphate is transformed to a 1-acyl-sn-glycerol 3-phosphate (lysophosphatidic acid). This can be achieved by an sn-glycerol-3-phosphate acyltransferase that interacts either with a long-chain acyl-CoA or with an acyl-[acp]. The 1-acyl-sn-glycerol 3-phosphate is transformed into a 1,2-diacyl-sn-glycerol 3-phosphate (phosphatidic acid) through a 1-acylglycerol-3-phosphate O-acyltransferase. This compound is then converted into a CPD-diacylglycerol through a CTP phosphatidate cytididyltransferase. CPD-diacylglycerol can be transformed either into an L-1-phosphatidylserine or an L-1-phosphatidylglycerol-phosphate through a phosphatidylserine synthase or a phosphatidylglycerophosphate synthase, respectively. The L-1-phosphatidylserine transforms into L-1-phosphatidylethanolamine through a phosphatidylserine decarboxylase. On the other hand, L-1-phosphatidylglycerol-phosphate gets transformed into an L-1-phosphatidyl-glycerol through a phosphatidylglycerophosphatase. These 2 products combine to produce a cardiolipin and an ethanolamine. The L-1 phosphatidyl-glycerol can also interact with cardiolipin synthase resulting in a glycerol and a cardiolipin.

Reactions
1. Dihydroxyacetone phosphate + Hydrogen Ion + NADPH => NADP + Glycerol 3-phosphate; enzyme: glycerol-3-phosphate dehydrogenase (aerobic) (gpsA); EC 1.1.1.94
2. Acyl carrier protein (acpP) + Glycerol 3-phosphate => Acyl carrier protein (acpP) + LPA(18:1(9Z)/0:0); enzyme: Glycerol-3-phosphate acyltransferase (plsB)
3. LPA(18:1(9Z)/0:0) + Stearoyl-CoA => Coenzyme A + DG(19:1(9Z)/18:1(9Z)/0:0); enzyme: 1-acyl-sn-glycerol-3-phosphate acyltransferase (plsC)
4. Acyl carrier protein (acpP) + LPA(18:1(9Z)/0:0) => Acyl carrier protein (acpP) + DG(19:1(9Z)/18:1(9Z)/0:0); enzyme: 1-acyl-sn-glycerol-3-phosphate acyltransferase (plsC)
5. Octadecenoyl-CoA (N-C18:1CoA) + Glycerol 3-phosphate => Coenzyme A + LPA(18:1(9Z)/0:0); enzyme: Glycerol-3-phosphate acyltransferase (plsB)
6. Cytidine triphosphate + Hydrogen Ion + DG(16:1(9Z)/12:0/0:0) => Pyrophosphate + CDP-DG(16:1(9Z)/12:0); enzyme: Phosphatidate cytidylyltransferase (cdsA)
7. L-Serine + CDP-DG(16:1(9Z)/12:0) => Cytidine monophosphate + Hydrogen Ion + PS(16:1(9Z)/12:0(3-OH)); enzyme: CDP-diacylglycerol--serine O-phosphatidyltransferase (pssA)
8. Hydrogen Ion + PS(16:1(9Z)/12:0(3-OH)) => PE(16:1(9Z)/12:0(3-OH)) + Carbon dioxide; enzyme: Phosphatidylserine decarboxylase proenzyme (psd)

Linked pathways
glycolysis and pyruvate dehydrogenase (SMP00807)

Proteins
1-acyl-sn-glycerol-3-phosphate acyltransferase (plsC, P26647); Glycerol-3-phosphate dehydrogenase [NAD(P)+] (gpsA, P0A6S7); CDP-diacylglycerol--serine O-phosphatidyltransferase (pssA, P23830); Acyl carrier protein (acpP, P0A6A8); Glycerol-3-phosphate acyltransferase (plsB, P0A7A7); Phosphatidate cytidylyltransferase (cdsA, P0ABG1); Phosphatidylserine decarboxylase proenzyme (psd, P0A8K1)

Metabolites
CDP-DG(16:1(9Z)/12:0); Carbon dioxide; Coenzyme A; Cytidine monophosphate; Cytidine triphosphate; DG(16:1(9Z)/12:0/0:0); DG(19:1(9Z)/18:1(9Z)/0:0); Dihydroxyacetone phosphate; Glycerol 3-phosphate; Hydrogen Ion; L-Serine; LPA(18:1(9Z)/0:0); NADP; NADPH; Octadecenoyl-CoA (N-C18:1CoA); PE(16:1(9Z)/12:0(3-OH)); PS(16:1(9Z)/12:0(3-OH)); Pyrophosphate; Stearoyl-CoA

References
PMID 26443744, PMID 8041620, PMID 9278503, PMID 16738553, PMID 10074094, PMID 6251087, PMID 6997313, PMID 1557036, PMID 2995358, PMID 2002065, PMID 9205837, PMID 3042771, PMID 7610040, PMID 3003065, PMID 8195097, PMID 9097040, PMID 2846511, PMID 8940025